Cell wall biosynthesis in Bacteroides coprophilus DSM 18228
Subsystem of AGORA 1.03 Bacteroides coprophilus DSM 18228, a genome-scale metabolic model of Bacteroides coprophilus DSM 18228. It holds 27 reactions and 15 genes.

1. N-acetylmuramoyl-L-alanine amidase, EC 3.5.1.28
   N-Acetyl-D-muramoyl-L-alanine + Water -> N-Acetyl-D-muramoate + L-alanine  (cytosol)
   Genes: 547042.5.peg.523

2. UDP-N-acetylmuramoyl-L-alanine synthetase, EC 6.3.2.8
   L-alanine + ATP + UDP-N-acetylmuramate -> ADP + proton + hydrogenphosphate + UDP-N-acetylmuramoyl-L-alanine  (cytosol)
   Genes: 547042.5.peg.1149

3. UDP-N-acetylmuramoyl-L-alanyl-D-glutamate synthetase, EC 6.3.2.9
   ATP + D-Glutamate + UDP-N-acetylmuramoyl-L-alanine -> ADP + proton + hydrogenphosphate + UDP-N-acetylmuramoyl-L-alanyl-D-glutamate  (cytosol)
   Genes: 547042.5.peg.1152

4. UDP-N-acetylmuramoyl-L-alanyl-D-glutamyl-meso-2,6-diaminopimelate synthetase, EC 6.3.2.13
   meso-2,6-Diaminoheptanedioate + ATP + UDP-N-acetylmuramoyl-L-alanyl-D-glutamate -> ADP + proton + hydrogenphosphate + UDP-N-acetylmuramoyl-L-alanyl-D-gamma-glutamyl-meso-2,6-diaminopimelate  (cytosol)
   Genes: 547042.5.peg.1154

5. UDP-N-acetylmuramoyl-L-alanyl-D-glutamyl-meso-2,6-diaminopimeloyl-D-alanyl-D-alanine synthetase, EC 6.3.2.10
   D-Alanyl-D-alanine + ATP + UDP-N-acetylmuramoyl-L-alanyl-D-gamma-glutamyl-meso-2,6-diaminopimelate -> ADP + proton + hydrogenphosphate + UDP-N-acetylmuramoyl-L-alanyl-D-glutamyl-meso-2,6-diaminopimeloyl-D-alanyl-D-alanine  (cytosol)
   Genes: 547042.5.peg.1965 or 547042.5.peg.266

6. phospho-N-acetylmuramoyl-pentapeptide-transferase (meso-2,6-diaminopimelate), EC 2.7.8.13
   Undecaprenyl phosphate + UDP-N-acetylmuramoyl-L-alanyl-D-glutamyl-meso-2,6-diaminopimeloyl-D-alanyl-D-alanine -> Undecaprenyl-diphospho-N-acetylmuramoyl-L-alanyl-D-glutamyl-meso-2,6-diaminopimeloyl-D-alanyl-D-alanine + UMP  (cytosol)
   Genes: 547042.5.peg.1153

7. UDP-N-acetylglucosamine-N-acetylmuramyl-(pentapeptide)pyrophosphoryl-undecaprenol N-acetylglucosamine transferase, EC 2.4.1.227
   UDP-N-acetyl-alpha-D-glucosamine(2-) + Undecaprenyl-diphospho-N-acetylmuramoyl-L-alanyl-D-glutamyl-meso-2,6-diaminopimeloyl-D-alanyl-D-alanine -> proton + Undecaprenyl-diphospho-N-acetylmuramoyl-(N-acetylglucosamine)-L-ala-D-glu-meso-2,6-diaminopimeloyl-D-ala-D-ala + UDP  (cytosol)
   Genes: 547042.5.peg.1150

8. Peptidoglycan subunit synthesis
   Peptidoglycan polymer (n-1 subunits) + proton + Undecaprenyl-diphospho-N-acetylmuramoyl-(N-acetylglucosamine)-L-ala-D-glu-meso-2,6-diaminopimeloyl-D-ala-D-ala -> Peptidoglycan polymer (n subunits) + carbon dioxide + Undecaprenyl diphosphate  (cytosol)

9. undecaprenyl-diphosphatase
   Water + Undecaprenyl diphosphate -> proton + hydrogenphosphate + Undecaprenyl phosphate  (cytosol)
   Genes: 547042.5.peg.291

10. UDP-N-acetylglucosamine:undecaprenylphosphate N-acetylglucosamine -1-phosphate transferase
   UDP-N-acetyl-alpha-D-glucosamine(2-) + Undecaprenyl phosphate -> UMP + Undecaprenyl diphospho N-acetyl-glucosamine  (cytosol)
   Genes: 547042.5.peg.1443

11. phospho-N-acetylmuramoyl-pentapeptide-transferase (gamma-glutamate), EC 2.7.8.13
   UDP-N-acetylmuramoyl-L-alanyl-gamma-D-glutamyl-L-lysyl-D-alanyl-D-alanine + Undecaprenyl phosphate -> Undecaprenyl-diphospho-N-acetylmuramoyl-L-alanyl-gamma-D-glutamyl-L-lysyl-D-alanyl-D-alanine + UMP  (cytosol)
   Genes: 547042.5.peg.1153

12. UDP-N-acetylglucosamine-N-acetylmuramyl-(pentapeptide)pyrophosphoryl-undecaprenol N-acetylglucosamine transferase, EC 2.4.1.227
   Undecaprenyl-diphospho-N-acetylmuramoyl-L-alanyl-gamma-D-glutamyl-L-lysyl-D-alanyl-D-alanine + UDP-N-acetyl-alpha-D-glucosamine(2-) -> proton + Undecaprenyl-diphospho-N-acetylmuramoyl-(N-acetylglucosamine)-L-alanyl-gamma-D-glutamyl-L-lysyl-D-alanyl-D-alanine + UDP  (cytosol)
   Genes: 547042.5.peg.1150

13. glucosamine-1-phosphate N-acetyltransferase, EC 2.3.1.157, 2.3.1.4
   Acetyl-CoA + D-Glucosamine 1-phosphate -> N-Acetyl-D-glucosamine 1-phosphate + Coenzyme A + proton  (cytosol)

14. phosphoglucosamine mutase, EC 5.4.2.10
   D-Glucosamine 1-phosphate <-> D-Glucosamine 6-phosphate  (cytosol)
   Genes: 547042.5.peg.2847

15. DTDP-4-Dehydrorhamnose 3, 5-Epimerase, EC 5.1.3.13
   dTDP-4-dehydro-6-deoxy-alpha-D-glucose(2-) -> dTDP-4-dehydro-6-deoxy-L-mannose(2-)  (cytosol)
   Genes: 547042.5.peg.315

16. myristoyl-lipoteichoic acid synthesis (n=24), linked, N-acetylglucosamine substituted
   Myristoyllipoteichoic acid (n=24), linked, unsubstituted + 24 UDP-N-acetyl-alpha-D-glucosamine(2-) <-> 24 proton + Myristoyllipoteichoic acid (n=24), linked, N-acetyl-D-glucosamine + 24 UDP  (cytosol)
   Genes: 547042.5.peg.1443

17. palmitoyl-lipoteichoic acid synthesis (n=24), linked, N-acetylglucosamine substituted
   Palmitoyllipoteichoic acid (n=24), linked, unsubstituted + 24 UDP-N-acetyl-alpha-D-glucosamine(2-) <-> 24 proton + Palmitoyllipoteichoic acid (n=24), linked, N-acetyl-D-glucosamine + 24 UDP  (cytosol)
   Genes: 547042.5.peg.1443

18. stearoyl-lipoteichoic acid synthesis (n=24), linked, N-acetylglucosamine substituted
   Stearoyllipoteichoic acid (n=24), linked, unsubstituted + 24 UDP-N-acetyl-alpha-D-glucosamine(2-) <-> 24 proton + Stearoyllipoteichoic acid (n=24), linked, N-acetyl-D-glucosamine + 24 UDP  (cytosol)
   Genes: 547042.5.peg.1443

19. anteisopentadecanoyl-lipoteichoic acid synthesis (n=24), linked, N-acetylglucosamine substituted
   Anteisopentadecanoyllipoteichoic acid (n=24), linked, unsubstituted + 24 UDP-N-acetyl-alpha-D-glucosamine(2-) <-> Anteisopentadecanoyllipoteichoic acid (n=24), linked, N-acetyl-D-glucosamine + 24 proton + 24 UDP  (cytosol)
   Genes: 547042.5.peg.1443

20. anteisoheptadecanoyl-lipoteichoic acid synthesis (n=24), linked, N-acetylglucosamine substituted
   Anteisoheptadecanoyllipoteichoic acid (n=24), linked, unsubstituted + 24 UDP-N-acetyl-alpha-D-glucosamine(2-) <-> Anteisoheptadecanoyllipoteichoic acid (n=24), linked, N-acetyl-D-glucosamine + 24 proton + 24 UDP  (cytosol)
   Genes: 547042.5.peg.1443

21. isotetradecanoyl-lipoteichoic acid synthesis (n=24), linked, N-acetylglucosamine substituted
   Isotetradecanoyllipoteichoic acid (n=24), linked, unsubstituted + 24 UDP-N-acetyl-alpha-D-glucosamine(2-) <-> 24 proton + Isotetradecanoyllipoteichoic acid (n=24), linked, N-acetyl-D-glucosamine + 24 UDP  (cytosol)
   Genes: 547042.5.peg.1443

22. isopentadecanoyl-lipoteichoic acid synthesis (n=24), linked, N-acetylglucosamine substituted
   Isopentadecanoyllipoteichoic acid (n=24), linked, unsubstituted + 24 UDP-N-acetyl-alpha-D-glucosamine(2-) <-> 24 proton + Isopentadecanoyllipoteichoic acid (n=24), linked, N-acetyl-D-glucosamine + 24 UDP  (cytosol)
   Genes: 547042.5.peg.1443

23. isohexadecanoyl-lipoteichoic acid synthesis (n=24), linked, N-acetylglucosamine substituted
   Isohexadecanoyllipoteichoic acid (n=24), linked, unsubstituted + 24 UDP-N-acetyl-alpha-D-glucosamine(2-) <-> 24 proton + Isohexadecanoyllipoteichoic acid (n=24), linked, N-acetyl-D-glucosamine + 24 UDP  (cytosol)
   Genes: 547042.5.peg.1443

24. isoheptadecanoyl-lipoteichoic acid synthesis (n=24), linked, N-acetylglucosamine substituted
   Isoheptadecanoyllipoteichoic acid (n=24), linked, unsubstituted + 24 UDP-N-acetyl-alpha-D-glucosamine(2-) <-> 24 proton + Isoheptadecanoyllipoteichoic acid (n=24), linked, N-acetyl-D-glucosamine + 24 UDP  (cytosol)
   Genes: 547042.5.peg.1443

25. UDP-N-acetylenolpyruvoylglucosamine reductase, EC 1.3.1.98
   proton + Nicotinamide adenine dinucleotide phosphate - reduced + UDP-N-acetyl-3-O-(1-carboxyvinyl)-D-glucosamine -> Nicotinamide adenine dinucleotide phosphate + UDP-N-acetylmuramate  (cytosol)
   Genes: 547042.5.peg.2540

26. Undecaprenyl diphosphate synthase, EC 2.5.1, 2.5.1.31, 2.5.1.
   Farnesyl diphosphate + 8 Isopentenyl diphosphate -> 8 Diphosphate + Undecaprenyl diphosphate  (cytosol)

27. URFGTT, EC 2.1.1.163, 2.1.1.201
   2-Octaprenyl-6-methoxy-1,4-benzoquinone + S-Adenosyl-L-methionine -> 2-Octaprenyl-3-methyl-6-methoxy-1,4-benzoquinone + S-Adenosyl-L-homocysteine + proton  (cytosol)
   Genes: 547042.5.peg.1242 or 547042.5.peg.2474